EMBL GEMs Campylobacter jejuni isolate W1: Amino Acid Metabolism
Organism: Campylobacter jejuni isolate W1
4 reactions and 4 genes.
The model file names no subsystems; reactions are grouped by the subsystem or pathway that their identifiers have in BiGG, VMH, KEGG or MetaCyc, so a group may be only a fragment of its pathway.

- L-Aspartate 4-semialdehyde + H+ + NADPH + Putrescine => H2O + NADP+ + Carboxyspermidine in the cytosol. Carboxyspermidine dehydrogenase (EC 1.5.1.43), encoded by WP_087724982.1.
- H+ + Carboxyspermidine => CO2 + Spermidine in the cytosol. Carboxynorspermidine decarboxylase (EC 4.1.1.96), encoded by WP_087724961.1.
- L-Glutamate 5-semialdehyde + H2O + NAD+ => L-Glutamate + 2 H+ + NADH in the cytosol. PUTA3 (EC 1.2.1.88), encoded by WP_087725601.1.
- N2-Acetyl-L-ornithine + L-Glutamate <=> N-Acetyl-L-glutamate + Ornithine in the cytosol. Ornithine transacetylase (EC 2.3.1.35), encoded by WP_087725367.1.